GCA_009680455.1 (dienerlab/2026_strain_course): Reactions with no subsystem (part 1 of 2)
Organism: an organism or community that the file does not name
355 reactions and 62 genes.

- H2O [cytosol] + ATP [cytosol] + L-Glutamate [extracellular space] => Phosphate [cytosol] + H+ [cytosol] + ADP [cytosol] + L-Glutamate [cytosol]. ATP phosphohydrolase (polar-amino-acid-importing) (EC 3.6.3.21), encoded by WKRD01000002_1_260 or WKRD01000006_1_40.
- L-Glutamate [extracellular space] + H+ [extracellular space] <=> H+ [cytosol] + L-Glutamate [cytosol]. GLUt2, encoded by WKRD01000003_1_313.
- L-Glutamate [extracellular space] + Na+ [extracellular space] <=> L-Glutamate [cytosol] + Na+ [cytosol]. Na+/glutamate symport, encoded by WKRD01000003_1_313.
- 36.5027 H2O + 0.00443444 TPP + 0.00443444 Riboflavin + 41.3099 ATP + 0.00443444 NAD + 0.00443444 NADP + 0.302882 L-Glutamate + 0.302882 L-Glutamine + 0.0434227 UTP + 0.00443444 FAD + 0.131708 L-Methionine + 0.00443444 S-Adenosyl-L-methionine + 0.00443444 CoA + 0.25153 L-Serine + 0.310489 L-Alanine + 0.065235 GTP + 0.172124 L-Aspartate + 0.475006 Glycine + 0.37563 L-Lysine + 0.172124 L-Asparagine + 0.00729445 Sulfate + 0.224427 L-Arginine + 0.0401912 CTP + 0.063239 L-Tryptophan + 0.204457 L-Phenylalanine + 0.128855 L-Tyrosine + 0.216819 L-Threonine + 0.0660919 L-Cysteine + 0.00443444 Tetrahydrofolate + 0.00443444 10-Formyltetrahydrofolate + 0.00443444 5-Methyltetrahydrofolate + 0.403208 L-Leucine + 0.0142772 dATP + 0.00443444 Putrescine + 0.0950963 L-Histidine + 0.357086 L-Valine + 0.186864 L-Proline + 0.0277901 dGTP + 0.00443444 Spermidine + 0.0142772 TTP + 0.313818 L-Isoleucine + 0.0277901 dCTP + 0.00443444 Siroheme + 0.00729445 Fe2+ + 0.00189232 Bactoprenyl diphosphate + 0.00443444 Pyridoxal phosphate + 0.00443444 Heme + 0.00729445 Zn2+ + 0.00729445 Co2+ + 0.00729445 fe3 + 0.00443444 ACP + 0.00729445 Ca2+ + 0.00729445 Cu2+ + 0.00729445 K+ + 0.00729445 Cl- + 0.00443444 Menaquinone 8 + 0.00729445 Mg + 0.00729445 Mn2+ + 0.00443444 GSH + 0.00443444 2-Demethylmenaquinone 8 + 0.00443444 Calomide + 0.00868943 Phosphatidylglycerol dioctadecanoyl + 0.00868943 Stearoylcardiolipin (B. subtilis) + 0.00868943 Diisoheptadecanoylphosphatidylglycerol + 0.00868943 Isoheptadecanoylcardiolipin (B. subtilis) + 0.00868943 Dianteisoheptadecanoylphosphatidylglycerol + 0.00868943 Anteisoheptadecanoylcardiolipin (B. subtilis) + 0.00868943 phosphatidylethanolamine dioctadecanoyl + 0.00868943 Dianteisoheptadecanoylphosphatidylethanolamine + 0.00868943 Diisoheptadecanoylphosphatidylethanolamine + 0.00189232 tcam + 0.00189232 Peptidoglycan polymer (n subunits) + 0.00189232 glycerol teichoic acid (n=45), linked, unsubstituted + 0.00189232 glycerol teichoic acid (n=45), linked, D-ala substituted + 0.00189232 glycerol teichoic acid (n=45), linked, glucose substituted + 0.00189232 Stearoyllipoteichoic acid (n=24), linked, unsubstituted + 0.00189232 Isoheptadecanoyllipoteichoic acid (n=24), linked, unsubstituted + 0.00189232 Anteisoheptadecanoyllipoteichoic acid (n=24), linked, unsubstituted + 0.00189232 Stearoyllipoteichoic acid (n=24), linked, glucose substituted + 0.00189232 Isoheptadecanoyllipoteichoic acid (n=24), linked, glucose substituted + 0.00189232 Anteisoheptadecanoyllipoteichoic acid (n=24), linked, glucose substituted + 0.00189232 Stearoyllipoteichoic acid (n=24), linked, N-acetyl-D-glucosamine + 0.00189232 Isoheptadecanoyllipoteichoic acid (n=24), linked, N-acetyl-D-glucosamine + 0.00189232 Anteisoheptadecanoyllipoteichoic acid (n=24), linked, N-acetyl-D-glucosamine + 0.00189232 Stearoyllipoteichoic acid (n=24), linked, D-alanine substituted + 0.00189232 Isoheptadecanoyllipoteichoic acid (n=24), linked, D-alanine substituted + 0.00189232 Anteisoheptadecanoyllipoteichoic acid (n=24), linked, D-alanine substituted => 0.285899 PPi + 41.2497 Phosphate + 41.257 H+ + 41.257 ADP + 0.00443444 apo-ACP + 0.00443444 Dimethylbenzimidazole + 0.00443444 Cobinamide + 0.00756929 Peptidoglycan polymer (n-1 subunits) + Biomass in the cytosol. Bacterial Gram-positive biomass reaction, no gene assigned.
- Nicotinate ribonucleotide + Dimethylbenzimidazole <=> H+ + Niacin + alpha-Ribazole 5'-phosphate in the cytosol. Nicotinate-nucleotide:dimethylbenzimidazole phospho-D-ribosyltransferase (EC 2.4.2.21), no gene assigned.
- H2O + alpha-Ribazole 5'-phosphate => Phosphate + alpha-Ribazole in the cytosol. alpha-ribazole 5-phosphate phosphatase (EC 3.1.3.73), no gene assigned.
- alpha-Ribazole + Adenosylcobinamide-GDP <=> H+ + GMP + Calomide in the cytosol. Adenosylcobalamin 5'-phosphate synthase (EC 2.7.8.26), no gene assigned.
- H2O + GMP => Phosphate + Guanosine in the cytosol. Guanosine 5'-monophosphate phosphohydrolase (EC 3.1.3.5), no gene assigned.
- H+ [extracellular space] + Guanosine [extracellular space] <=> H+ [cytosol] + Guanosine [cytosol]. Guanosine ion-coupled transport, encoded by WKRD01000002_1_152.
- H+ [extracellular space] + Guanosine [periplasm] <=> H+ [cytosol] + Guanosine [cytosol]. transport of guanosine [extraorganism-cytosol](secondary symport), encoded by WKRD01000002_1_152.
- ATP + Cobinamide <=> Triphosphate + Adenosyl cobinamide in the cytosol. ATP:cobinamide Cobeta-adenosyltransferase (EC 2.5.1.17), no gene assigned.
- ATP + Adenosyl cobinamide => H+ + ADP + Adenosyl cobinamide phosphate in the cytosol. Adenosyl cobinamide kinase (EC 2.7.1.156), no gene assigned.
- GTP + Adenosyl cobinamide phosphate <=> PPi + Adenosylcobinamide-GDP in the cytosol. Adenosyl cobinamide phosphate guanyltransferase (EC 2.7.7.62), no gene assigned.
- CoA + apo-ACP <=> H+ + ACP + Adenosine 3-5-bisphosphate in the cytosol. CoA:apo-[acyl-carrier-protein] pantetheinephosphotransferase (EC 2.7.8.-, 2.7.8.7), no gene assigned.
- H2O + Adenosine 3-5-bisphosphate => Phosphate + AMP in the cytosol. Adenosine 3',5'-bisphosphate 3'-phosphohydrolase (EC 3.1.3.7), no gene assigned.
- H+ + Myristoyl-ACP + 1-tetradecanoyl-sn-glycerol 3-phosphate <=> ACP + 1,2-ditetradecanoyl-sn-glycerol 3-phosphate in the cytosol. 1-tetradecanoyl-sn-glycerol 3-phosphate O-acyltransferase (n-C14:0) (EC 2.3.1.51), no gene assigned.
- Glycerol-3-phosphate + Myristoyl-ACP <=> ACP + 1-tetradecanoyl-sn-glycerol 3-phosphate in the cytosol. glycerol-3-phosphate acyltransferase (C14:0) (EC 2.3.1.15), no gene assigned.
- Peptidoglycan polymer (n-1 subunits) + Prenol-45n teichoic acid <=> H+ + Undecaprenylphosphate + glycerol teichoic acid (n=45), linked, unsubstituted in the cytosol. Teichoic acid (unsubstituted) export (EC 7.5.2.4), no gene assigned.
- UDP-N-acetylglucosamine + Undecaprenylphosphate <=> UMP + Undecaprenyl diphospho N-acetyl-glucosamine in the cytosol. UDP-N-acetyl-D-glucosamine:undecaprenyl-phosphate N-acetyl-D-glucosamine phosphotransferase (EC 2.7.8.33), no gene assigned.
- H2O + 30 UDP-glucose + 30 UDP-N-acetyl-D-galactosamine <=> 30 H+ + 30 UDP + 30 UMP + tcam in the cytosol. TECA4S, no gene assigned.
- H2O + UMP => Phosphate + Uridine in the cytosol. Uridine 5'-monophosphate phosphohydrolase (EC 3.1.3.5), no gene assigned.
- UDP-N-acetyl-D-mannosamine + Undecaprenyl diphospho N-acetyl-glucosamine <=> UDP + N-Acetyl-beta-D-mannosaminyl-1,4-N-acetyl-D- glucosaminyldiphosphoundecaprenol in the cytosol. UDP-N-acetyl-D-mannosamine:N-acetyl-beta-D-glucosaminyldiphosphoundecaprenol beta-1,4-N-acetylmannosaminyltransferase (EC 2.4.1.187), no gene assigned.
- 45 CDPglycerol + N-Acetyl-beta-D-mannosaminyl-1,4-N-acetyl-D- glucosaminyldiphosphoundecaprenol <=> 45 H+ + 45 CMP + Prenol-45n teichoic acid in the cytosol. CDP-glycerol:poly(glycerophosphate) glycerophosphotransferase (EC 2.7.8.12), no gene assigned.
- 45 ATP + 45 D-Alanine + Prenol-45n teichoic acid => 45 PPi + 90 H+ + 45 AMP + Prenol-45n teichoic acid-alanine substituted in the cytosol. D-alanine-poly(phosphoribitol) ligase (EC 6.1.1.13), no gene assigned.
- Peptidoglycan polymer (n-1 subunits) + Prenol-45n teichoic acid-alanine substituted <=> H+ + Undecaprenylphosphate + glycerol teichoic acid (n=45), linked, D-ala substituted in the cytosol. Teichoic acid (D-alanine substituted) export (EC 7.5.2.4), no gene assigned.
- Peptidoglycan polymer (n-1 subunits) + Prenol-45n teichoic acid-glucose substituted <=> H+ + Undecaprenylphosphate + glycerol teichoic acid (n=45), linked, glucose substituted in the cytosol. Teichoic acid (glucose substituted) export (EC 7.5.2.4), no gene assigned.
- H+ + Undecaprenylphosphate + UDP-L-Ara4FN <=> UDP + Undecaprenyl phosphate alpha-L-Ara4FN in the cytosol. UDP-4-deoxy-4-formamido-L-arabinose:undecaprenyl-phosphate 4-deoxy-4-formamido-L-arabinosyltransferase (EC 2.4.2.53), no gene assigned.
- 45 UDP-glucose + Prenol-45n teichoic acid <=> 45 UDP + Prenol-45n teichoic acid-glucose substituted in the cytosol. Poly(glycerol-phosphate) alpha-glucosyltransferase (EC 2.4.1.52), no gene assigned.
- Undecaprenyl-diphospho-N-acetylmuramoyl--N-acetylglucosamine-L-ala-D-glu-meso-2-6-diaminopimeloyl-D-ala-D-ala + Peptidoglycan polymer (n-1 subunits) <=> Bactoprenyl diphosphate + Peptidoglycan polymer (n subunits) in the cytosol. Peptidoglycan subunit synthesis, no gene assigned.
- 2-Oxoglutarate + GABA <=> L-Glutamate + 4-Oxobutanoate in the cytosol. 4-Aminobutanoate:2-oxoglutarate aminotransferase (EC 2.6.1.19), no gene assigned.
- 2-Oxoglutarate + L-Lysine <=> L-Glutamate + 2-Aminoadipate 6-semialdehyde in the cytosol. L-Lysine:2-oxoglutarate 6-aminotransferase (EC 2.6.1.36), no gene assigned.
- H2O + NADP + 4-Oxobutanoate => 2 H+ + NADPH + Succinate in the cytosol. Succinate-semialdehyde:NADP+ oxidoreductase (EC 1.2.1.79), no gene assigned.
- 2 H+ [extracellular space] + Succinate [extracellular space] <=> 2 H+ [cytosol] + Succinate [cytosol]. Transport of succinate, extracellular (EC 2.A.56.-.-), encoded by WKRD01000001_1_253 or WKRD01000004_1_121.
- Succinate [cytosol] + H+ [extracellular space] => H+ [cytosol] + Succinate [extracellular space]. succinate transport out via proton antiport (periplasm), encoded by WKRD01000001_1_253 or WKRD01000004_1_121.
- Succinate + Ubiquinone-8 => Fumarate + Ubiquinol-8 in the cytosol. fumarate reductase complex (i.e. FRD, involved in anaerobic respiration, repressed in aerobic respiration) (EC 1.3.5.1), no gene assigned.
- 2 H+ [extracellular space] + Fumarate [extracellular space] <=> 2 H+ [cytosol] + Fumarate [cytosol]. Transport of dicarboxylates, extracellular (EC 2.A.56.-.-), encoded by WKRD01000001_1_253 or WKRD01000004_1_121.
- Fumarate [cytosol] + H+ [extracellular space] => H+ [cytosol] + Fumarate [extracellular space]. FUMt3, encoded by WKRD01000001_1_253 or WKRD01000004_1_121.
- H+ [extracellular space] + Fumarate [periplasm] <=> H+ [cytosol] + Fumarate [cytosol]. transport of fumarate [extraorganism-cytosol](secondary symport), encoded by WKRD01000001_1_253 or WKRD01000004_1_121.
- Fumarate + Menaquinol 8 => Succinate + Menaquinone 8 in the cytosol. fumarate reductase (EC 1.3.5.1), no gene assigned.
- Fumarate [cytosol] + mql7 [extracellular space] <=> Succinate [cytosol] + Menaquinone 7 [extracellular space]. succinate dehydrogenase (menaquinol 7:0 proton) (EC 1.3.5.1), no gene assigned.
- Fumarate + 2-Demethylmenaquinol 8 => Succinate + 2-Demethylmenaquinone 8 in the cytosol. fumarate reductase (EC 1.3.5.1), no gene assigned.
- H2O [cytosol] + ATP [cytosol] + D-Glucose [extracellular space] => Phosphate [cytosol] + H+ [cytosol] + ADP [cytosol] + D-Glucose [cytosol]. D-Glucose-ABC transport (EC 7.5.2.-), encoded by WKRD01000003_1_101 or WKRD01000008_1_154 or WKRD01000008_1_97.
- NADP + D-Glucose => H+ + NADPH + Gluconolactone in the cytosol. D-glucose:NADP+ 1-oxidoreductase (EC 1.1.1.119, 1.1.1.360), no gene assigned.
- H2O [cytosol] + Gluconolactone [cytosol] => GLCN [cytosol] + H+ [extracellular space]. gluconolactonase (EC 3.1.1.17), no gene assigned.
- H+ [extracellular space] + GLCN [extracellular space] <=> H+ [cytosol] + GLCN [cytosol]. D-gluconate transport via proton symport, reversible, encoded by WKRD01000004_1_141.
- NADP + ALPHA-D-GLUCOSE <=> H+ + NADPH + Gluconolactone in the cytosol. D-glucose:NADP+ 1-oxidoreductase (EC 1.1.1.119, 1.1.1.360), no gene assigned.
- H2O [cytosol] + ATP [cytosol] + L-Aspartate [extracellular space] => Phosphate [cytosol] + H+ [cytosol] + ADP [cytosol] + L-Aspartate [cytosol]. ATP phosphohydrolase (polar-amino-acid-importing) (EC 3.6.3.21), encoded by WKRD01000002_1_260 or WKRD01000006_1_40.
- L-Aspartate [extracellular space] + H+ [extracellular space] <=> H+ [cytosol] + L-Aspartate [cytosol]. Aspartate-H+ symport, encoded by WKRD01000001_1_253.
- H2O [cytosol] + ATP [cytosol] + Sulfate [extracellular space] => Phosphate [cytosol] + H+ [cytosol] + ADP [cytosol] + Sulfate [cytosol]. sulfate-transporting ATPase (EC 3.6.3.25), encoded by WKRD01000008_1_89 or WKRD01000008_1_95 or WKRD01000008_1_96.
- Sulfate [extracellular space] + 2 H+ [extracellular space] <=> 2 H+ [cytosol] + Sulfate [cytosol]. sulfate transport in via proton symport (EC 2.A.53.-.-), no gene assigned.
- Sulfate [extracellular space] + 2 Na+ [extracellular space] <=> Sulfate [cytosol] + 2 Na+ [cytosol]. sulfate transport via sodium symport, no gene assigned.
- H2O [cytosol] + ATP [cytosol] + Glycerol-3-phosphate [extracellular space] => Phosphate [cytosol] + H+ [cytosol] + ADP [cytosol] + Glycerol-3-phosphate [cytosol]. ATP phosphohydrolase (glycerol-3-phosphate-importing) (EC 3.6.3.20, 7.6.2.j), encoded by WKRD01000003_1_101 or WKRD01000008_1_154 or WKRD01000008_1_97.
- CTP + Glycerol-3-phosphate <=> PPi + CDPglycerol in the cytosol. CTP:sn-glycerol-3-phosphate cytidylyltransferase (EC 2.7.7.39), no gene assigned.
- 24 CDPglycerol + Diglucosyl-1,2 distearoylglycerol <=> 24 H+ + 24 CMP + Stearoyllipoteichoic acid (n=24), linked, unsubstituted in the cytosol. stearoyl-lipoteichoic acid synthesis (n=24), linked, unsubstituted (EC 2.7.8.12), no gene assigned.
- 24 UDP-glucose + Stearoyllipoteichoic acid (n=24), linked, unsubstituted <=> 24 UDP + Stearoyllipoteichoic acid (n=24), linked, glucose substituted in the cytosol. stearoyl-lipoteichoic acid synthesis (n=24), linked, glucose substituted (EC 2.4.1.52), no gene assigned.
- 24 UDP-N-acetylglucosamine + Stearoyllipoteichoic acid (n=24), linked, unsubstituted <=> 24 UDP + Stearoyllipoteichoic acid (n=24), linked, N-acetyl-D-glucosamine in the cytosol. stearoyl-lipoteichoic acid synthesis (n=24), linked, N-acetylglucosamine substituted (EC 2.7.8.-), no gene assigned.
- 24 ATP + 24 D-Alanine + Stearoyllipoteichoic acid (n=24), linked, unsubstituted => 24 PPi + 48 H+ + 24 AMP + Stearoyllipoteichoic acid (n=24), linked, D-alanine substituted in the cytosol. stearoyl-lipoteichoic acid synthesis (n=24), unlinked, D-alanine substituted, no gene assigned.
- 24 CDPglycerol + Diglucosyl-1,2 diisoheptadecanoylglycerol <=> 24 H+ + 24 CMP + Isoheptadecanoyllipoteichoic acid (n=24), linked, unsubstituted in the cytosol. isoheptadecanoyl-lipoteichoic acid synthesis (n=24), linked, unsubstituted (EC 2.7.8.12), no gene assigned.
- 24 UDP-glucose + Isoheptadecanoyllipoteichoic acid (n=24), linked, unsubstituted <=> 24 UDP + Isoheptadecanoyllipoteichoic acid (n=24), linked, glucose substituted in the cytosol. isoheptadecanoyl-lipoteichoic acid synthesis (n=24), linked, glucose substituted (EC 2.4.1.52), no gene assigned.
- 24 UDP-N-acetylglucosamine + Isoheptadecanoyllipoteichoic acid (n=24), linked, unsubstituted <=> 24 UDP + Isoheptadecanoyllipoteichoic acid (n=24), linked, N-acetyl-D-glucosamine in the cytosol. isoheptadecanoyl-lipoteichoic acid synthesis (n=24), linked, N-acetylglucosamine substituted (EC 2.7.8.-), no gene assigned.
- 24 ATP + 24 D-Alanine + Isoheptadecanoyllipoteichoic acid (n=24), linked, unsubstituted => 24 PPi + 48 H+ + 24 AMP + Isoheptadecanoyllipoteichoic acid (n=24), linked, D-alanine substituted in the cytosol. isoheptadecanoyl-lipoteichoic acid synthesis (n=24), unlinked, D-alanine substituted, no gene assigned.
- 24 CDPglycerol + Diglucosyl-1,2 dianteisoheptadecanoylglycerol <=> 24 H+ + 24 CMP + Anteisoheptadecanoyllipoteichoic acid (n=24), linked, unsubstituted in the cytosol. anteisoheptadecanoyl-lipoteichoic acid synthesis (n=24), linked, unsubstituted (EC 2.7.8.12), no gene assigned.
- 24 UDP-glucose + Anteisoheptadecanoyllipoteichoic acid (n=24), linked, unsubstituted <=> 24 UDP + Anteisoheptadecanoyllipoteichoic acid (n=24), linked, glucose substituted in the cytosol. anteisoheptadecanoyl-lipoteichoic acid synthesis (n=24), linked, glucose substituted (EC 2.4.1.52), no gene assigned.
- 24 UDP-N-acetylglucosamine + Anteisoheptadecanoyllipoteichoic acid (n=24), linked, unsubstituted <=> 24 UDP + Anteisoheptadecanoyllipoteichoic acid (n=24), linked, N-acetyl-D-glucosamine in the cytosol. anteisoheptadecanoyl-lipoteichoic acid synthesis (n=24), linked, N-acetylglucosamine substituted (EC 2.7.8.-), no gene assigned.
- 24 ATP + 24 D-Alanine + Anteisoheptadecanoyllipoteichoic acid (n=24), linked, unsubstituted => 24 PPi + 48 H+ + 24 AMP + Anteisoheptadecanoyllipoteichoic acid (n=24), linked, D-alanine substituted in the cytosol. anteisoheptadecanoyl-lipoteichoic acid synthesis (n=24), unlinked, D-alanine substituted, no gene assigned.
- Glycerol-3-phosphate + CDP-1,2-dioctadecanoylglycerol => CMP + Phosphatidylglycerophosphate dioctadecanoyl in the cytosol. Phosphatidylglycerol synthase (n-C18:0) (EC 2.7.8.5), no gene assigned.
- H2O + Phosphatidylglycerophosphate dioctadecanoyl => Phosphate + H+ + Phosphatidylglycerol dioctadecanoyl in the cytosol. phosphatidylglycerol phosphate phosphatase (n-C18:0) (EC 3.1.3.27), no gene assigned.
- 2 Phosphatidylglycerol dioctadecanoyl <=> Glycerol + Stearoylcardiolipin (B. subtilis) in the cytosol. stearoyl-cardiolipin synthase, no gene assigned.
- 2 Diisoheptadecanoylphosphatidylglycerol <=> Glycerol + Isoheptadecanoylcardiolipin (B. subtilis) in the cytosol. isoheptadecanoyl-cardiolipin synthase, no gene assigned.
- 2 Dianteisoheptadecanoylphosphatidylglycerol <=> Glycerol + Anteisoheptadecanoylcardiolipin (B. subtilis) in the cytosol. anteisoheptadecanoyl-cardiolipin synthase, no gene assigned.
- Glycerol-3-phosphate + fa11coa => CoA + 1-isoheptadecanoyl-sn-glycerol 3-phosphate in the cytosol. isoheptadecanoyl-glycerol-3-phosphate O-acyltransferase (EC 2.3.1.15), no gene assigned.
- fa11coa + 1-isoheptadecanoyl-sn-glycerol 3-phosphate => H+ + CoA + 1,2-diisoheptadecanoyl-sn-glycerol 3-phosphate in the cytosol. isoheptadecanoyl-1-acylglycerol-3-phosphate O-acyltransferase (EC 2.3.1.51), no gene assigned.
- CTP + 1,2-diisoheptadecanoyl-sn-glycerol 3-phosphate <=> PPi + H+ + CDP-1,2-diisoheptadecanoylglycerol in the cytosol. isoheptadecanoyl-phosphatidate cytidylyltransferase (EC 2.7.7.41), no gene assigned.
- L-Serine + CDP-1,2-diisoheptadecanoylglycerol => 2 H+ + CMP + Diisoheptadecanoylphosphatidylserine in the cytosol. isoheptadecanoyl-CDPdiacylglycerol-serine O-phosphatidyltransferase (EC 2.7.8.8), no gene assigned.
- 2 H+ + Diisoheptadecanoylphosphatidylserine <=> CO2 + Diisoheptadecanoylphosphatidylethanolamine in the cytosol. isoheptadecanoyl-phosphatidylserine decarboxylase (EC 4.1.1.65), no gene assigned.
- Glycerol-3-phosphate + CDP-1,2-diisoheptadecanoylglycerol <=> CMP + Diisoheptadecanoylphosphatidylglycerophosphate in the cytosol. isoheptadecanoyl-CDPdiacylglycerol:sn-glycerol-3-phosphate 3-phosphatidyltransferase (EC 2.7.8.5), no gene assigned.
- H2O + Diisoheptadecanoylphosphatidylglycerophosphate => Phosphate + H+ + Diisoheptadecanoylphosphatidylglycerol in the cytosol. isoheptadecanoyl-Phosphatidylglycerophosphate phosphohydrolase (EC 3.1.3.27), no gene assigned.
- H2O + 1,2-diisoheptadecanoyl-sn-glycerol 3-phosphate => Phosphate + H+ + 1,2-Diisoheptadecanoyl-sn-glycerol in the cytosol. isoheptadecanoyl-phosphatidic acid phosphatase (EC 3.1.3.4), no gene assigned.
- UDP-glucose + 1,2-Diisoheptadecanoyl-sn-glycerol <=> UDP + Monoglucosyl-1,2 diisoheptadecanoylglycerol in the cytosol. isoheptadecanoyl-UDP-glucosyltransferase (monoglucosyl), no gene assigned.
- UDP-glucose + Monoglucosyl-1,2 diisoheptadecanoylglycerol <=> UDP + Diglucosyl-1,2 diisoheptadecanoylglycerol in the cytosol. isoheptadecanoyl-UDP-glucosyltransferase (diglucosyl), no gene assigned.
- Glycerol-3-phosphate + fa12coa => CoA + 1-anteisoheptadecanoyl-sn-glycerol 3-phosphate in the cytosol. anteisoheptadecanoyl-glycerol-3-phosphate O-acyltransferase (EC 2.3.1.15), no gene assigned.
- fa12coa + 1-anteisoheptadecanoyl-sn-glycerol 3-phosphate => H+ + CoA + 1,2-dianteisoheptadecanoyl-sn-glycerol 3-phosphate in the cytosol. anteisoheptadecanoyl-1-acylglycerol-3-phosphate O-acyltransferase (EC 2.3.1.51), no gene assigned.
- CTP + 1,2-dianteisoheptadecanoyl-sn-glycerol 3-phosphate <=> PPi + H+ + CDP-1,2-dianteisoheptadecanoylglycerol in the cytosol. anteisoheptadecanoyl-phosphatidate cytidylyltransferase (EC 2.7.7.41), no gene assigned.
- L-Serine + CDP-1,2-dianteisoheptadecanoylglycerol => 2 H+ + CMP + Dianteisoheptadecanoylphosphatidylserine in the cytosol. anteisoheptadecanoyl-CDPdiacylglycerol-serine O-phosphatidyltransferase (EC 2.7.8.8), no gene assigned.
- 2 H+ + Dianteisoheptadecanoylphosphatidylserine <=> CO2 + Dianteisoheptadecanoylphosphatidylethanolamine in the cytosol. anteisoheptadecanoyl-phosphatidylserine decarboxylase (EC 4.1.1.65), no gene assigned.
- Glycerol-3-phosphate + CDP-1,2-dianteisoheptadecanoylglycerol <=> CMP + Dianteisoheptadecanoylphosphatidylglycerophosphate in the cytosol. anteisoheptadecanoyl-CDPdiacylglycerol:sn-glycerol-3-phosphate 3-phosphatidyltransferase (EC 2.7.8.5), no gene assigned.
- H2O + Dianteisoheptadecanoylphosphatidylglycerophosphate => Phosphate + H+ + Dianteisoheptadecanoylphosphatidylglycerol in the cytosol. anteisoheptadecanoyl-Phosphatidylglycerophosphate phosphohydrolase (EC 3.1.3.27), no gene assigned.
- H2O + 1,2-dianteisoheptadecanoyl-sn-glycerol 3-phosphate => Phosphate + H+ + 1,2-Dianteisoheptadecanoyl-sn-glycerol in the cytosol. anteisoheptadecanoyl-phosphatidic acid phosphatase (EC 3.1.3.4), no gene assigned.
- UDP-glucose + 1,2-Dianteisoheptadecanoyl-sn-glycerol <=> UDP + Monoglucosyl-1,2 dianteisoheptadecanoylglycerol in the cytosol. anteisoheptadecanoyl-UDP-glucosyltransferase (monoglucosyl), no gene assigned.
- UDP-glucose + Monoglucosyl-1,2 dianteisoheptadecanoylglycerol <=> UDP + Diglucosyl-1,2 dianteisoheptadecanoylglycerol in the cytosol. anteisoheptadecanoyl-UDP-glucosyltransferase (diglucosyl), no gene assigned.
- H2O + Glycerol-3-phosphate => Phosphate + Glycerol in the cytosol. sn-glycerol-3-phosphate phosphohydrolase (EC 3.1.3.21), no gene assigned.
- Glycerol-3-phosphate + CDP-1,2-didodecanoylglycerol => CMP + Phosphatidylglycerophosphate didodecanoyl in the cytosol. Phosphatidylglycerol synthase (n-C12:0) (EC 2.7.8.5), no gene assigned.
- H2O [cytosol] + ATP [cytosol] + Galactose [extracellular space] => Phosphate [cytosol] + H+ [cytosol] + ADP [cytosol] + Galactose [cytosol]. D-galactose transport via ABC system, encoded by WKRD01000003_1_101 or WKRD01000008_1_154 or WKRD01000008_1_97.
- ATP + Galactose => H+ + ADP + D-Galactose 1-phosphate in the cytosol. ATP:D-galactose 1-phosphotransferase (EC 2.7.1.6), no gene assigned.
- Galactose [extracellular space] + H+ [extracellular space] <=> H+ [cytosol] + Galactose [cytosol]. D-galactose transport in via proton symport, no gene assigned.
- H2O [cytosol] + ATP [cytosol] + L-Histidine [extracellular space] => Phosphate [cytosol] + H+ [cytosol] + ADP [cytosol] + L-Histidine [cytosol]. ATP phosphohydrolase (polar-amino-acid-importing) (EC 3.6.3.21), no gene assigned.
- H2O [cytosol] + ATP [cytosol] + L-Valine [extracellular space] => Phosphate [cytosol] + H+ [cytosol] + ADP [cytosol] + L-Valine [cytosol]. nonpolar-amino-acid-transporting ATPase (EC 3.6.3.22), encoded by WKRD01000002_1_260 or WKRD01000006_1_40.
- L-Valine [extracellular space] + H+ [extracellular space] <=> H+ [cytosol] + L-Valine [cytosol]. L-valine transport in via proton symport, no gene assigned.
- H2O [cytosol] + ATP [cytosol] + L-Arabinose [extracellular space] => Phosphate [cytosol] + H+ [cytosol] + ADP [cytosol] + L-Arabinose [cytosol]. L-arabinose transport via ABC system, encoded by WKRD01000008_1_97.
- H2O [cytosol] + ATP [cytosol] + Spermidine [extracellular space] => Phosphate [cytosol] + H+ [cytosol] + ADP [cytosol] + Spermidine [cytosol]. spermidine transport via ABC system (EC 3.6.3.31), encoded by WKRD01000003_1_101 or WKRD01000008_1_154 or WKRD01000008_1_97.
- H2O [cytosol] + ATP [cytosol] + H2S2O3 [extracellular space] => Phosphate [cytosol] + H+ [cytosol] + ADP [cytosol] + H2S2O3 [cytosol]. thiosulfate transport via ABC system (EC 3.6.3.25, 7.3.2.d), encoded by WKRD01000008_1_89 or WKRD01000008_1_95 or WKRD01000008_1_96.
- H2O [cytosol] + ATP [cytosol] + Thiamin [extracellular space] => Phosphate [cytosol] + H+ [cytosol] + ADP [cytosol] + Thiamin [cytosol]. thiamine transport via ABC system (EC 7.6.2.p), encoded by WKRD01000003_1_10.
- ATP + Thiamin => H+ + TPP + AMP in the cytosol. ATP:thiamine diphosphotransferase (EC 2.7.6.2), no gene assigned.
- TPP + Acetaldehyde <=> 2-Hydroxyethyl-ThPP in the cytosol. rxn00544 (EC 4.1.1.1), no gene assigned.
- Thiamin [extracellular space] + H+ [extracellular space] <=> H+ [cytosol] + Thiamin [cytosol]. Thiamine transporter, no gene assigned.
- H2O [cytosol] + ATP [cytosol] + Ferrichrome [extracellular space] => Phosphate [cytosol] + H+ [cytosol] + ADP [cytosol] + Ferrichrome [cytosol]. ferrichrome transport via ABC system, no gene assigned.
- H2O [cytosol] + ATP [cytosol] + fe3 [extracellular space] => Phosphate [cytosol] + H+ [cytosol] + ADP [cytosol] + fe3 [cytosol]. ATP phosphohydrolase (ferric-ion-transporting) (EC 3.6.3.30, 7.2.2.e), encoded by WKRD01000002_1_327 or WKRD01000005_1_75.
- H+ [extracellular space] + Uracil [extracellular space] <=> H+ [cytosol] + Uracil [cytosol]. Uracil permease (EC 2.A.40.-.-), encoded by WKRD01000007_1_33.
- H+ [extracellular space] + Uracil [periplasm] <=> H+ [cytosol] + Uracil [cytosol]. transport of uracil [extraorganism-cytosol](secondary symport), encoded by WKRD01000007_1_33.
- L-Malate [extracellular space] + 2 Na+ [extracellular space] <=> L-Malate [cytosol] + 2 Na+ [cytosol]. Na+/malate symporter, encoded by WKRD01000004_1_121.
- 2 H+ [extracellular space] + L-Malate [extracellular space] <=> 2 H+ [cytosol] + L-Malate [cytosol]. Maltose permease MAL31 (EC 2.A.56.-.-), encoded by WKRD01000004_1_121.
- H+ [extracellular space] + L-Malate [periplasm] <=> H+ [cytosol] + L-Malate [cytosol]. transport of malate [extraorganism-cytosol](secondary symport) TDT family, encoded by WKRD01000004_1_121.
- Phosphate [extracellular space] + 2 Na+ [extracellular space] <=> Phosphate [cytosol] + 2 Na+ [cytosol]. phosphate Na+ symporter, no gene assigned.
- Na+ [extracellular space] + L-Alanine [extracellular space] <=> L-Alanine [cytosol] + Na+ [cytosol]. Alanine-Sodium symporter, encoded by WKRD01000004_1_40 or WKRD01000009_1_38.
- H+ [extracellular space] + L-Alanine [extracellular space] <=> H+ [cytosol] + L-Alanine [cytosol]. L-alanine transport in via proton symport, encoded by WKRD01000004_1_40 or WKRD01000009_1_38.
- Pyruvate + Taurine <=> L-Alanine + Sulfoacetaldehyde in the cytosol. taurine:pyruvate aminotransferase (EC 2.6.1.77), no gene assigned.
- Na+ [extracellular space] + L-Proline [extracellular space] <=> L-Proline [cytosol] + Na+ [cytosol]. Na+/Proline-L symporter, encoded by WKRD01000007_1_188.
- H+ [extracellular space] + L-Proline [extracellular space] <=> H+ [cytosol] + L-Proline [cytosol]. L-proline transport in via proton symport, encoded by WKRD01000007_1_188.
- H+ [extracellular space] + L-Proline [periplasm] <=> H+ [cytosol] + L-Proline [cytosol]. transport of l-proline [extraorganism-cytosol](secondary symport), encoded by WKRD01000007_1_188.
- H2O [cytosol] + ATP [cytosol] + BIOT [extracellular space] => Phosphate [cytosol] + H+ [cytosol] + ADP [cytosol] + BIOT [cytosol]. Biotin ABC transporter, no gene assigned.
- Riboflavin [extracellular space] <=> Riboflavin [cytosol]. Riboflavin permease, no gene assigned.
- Phosphoenolpyruvate [cytosol] + D-Glucose [extracellular space] => Pyruvate [cytosol] + D-glucose-6-phosphate [cytosol]. D-glucose transport via PEP:Pyr PTS, encoded by WKRD01000004_1_236.
- H+ [extracellular space] + Pyruvate [extracellular space] <=> H+ [cytosol] + Pyruvate [cytosol]. pyruvate reversible transport via proton symport, encoded by WKRD01000008_1_99.
- 5-Dehydro-4-deoxy-D-glucarate <=> Pyruvate + Tartronate semialdehyde in the cytosol. 5-Dehydro-4-deoxy-D-glucarate tartronate-semialdehyde-lyase (EC 4.1.2.20), no gene assigned.
- (S)-3-Sulfolactate <=> Pyruvate + Sulfite in the cytosol. 3-sulfolactate bisulfite-lyase (EC 4.4.1.24), no gene assigned.
- H+ [extracellular space] + L-Serine [extracellular space] <=> H+ [cytosol] + L-Serine [cytosol]. SERt2 (EC 2.A.42.-.-), encoded by WKRD01000004_1_141.
- Na+ [extracellular space] + L-Serine [extracellular space] <=> L-Serine [cytosol] + Na+ [cytosol]. L-serine via sodium symport (periplasm), encoded by WKRD01000004_1_141.
- Acetyl-CoA + L-Serine => CoA + O-Acetyl-L-serine in the cytosol. acetyl-CoA:L-serine O-acetyltransferase (EC 2.3.1.30), no gene assigned.
- L-Serine + CDP-1,2-dioctadecanoylglycerol => 2 H+ + CMP + phosphatidylserine dioctadecanoyl in the cytosol. Phosphatidylserine syntase (n-C18:0) (EC 2.7.8.8), no gene assigned.
- 2 H+ + phosphatidylserine dioctadecanoyl => CO2 + phosphatidylethanolamine dioctadecanoyl in the cytosol. Phosphatidylserine decarboxylase (n-C18:0) (EC 4.1.1.65), no gene assigned.
- Phosphate [extracellular space] + 2 H+ [extracellular space] <=> Phosphate [cytosol] + 2 H+ [cytosol]. Inorganic phosphate transporter (EC 2.A.20.-.-), no gene assigned.
- NH3 [extracellular space] <=> NH3 [cytosol]. Ammonia transport via diffusion, no gene assigned.
- Phosphoenolpyruvate [cytosol] + N-Acetyl-D-glucosamine [extracellular space] => Pyruvate [cytosol] + N-Acetyl-D-glucosamine 6-phosphate [cytosol]. N-Acetyl-D-glucosamine transport via PEP:Pyr PTS, encoded by WKRD01000004_1_236.
- N-Acetyl-D-glucosamine 6-phosphate <=> N-Acetyl-D-glucosamine1-phosphate in the cytosol. N-Acetyl-D-glucosamine 1-phosphate 1,6-phosphomutase (EC 5.4.2.3), no gene assigned.
- UTP + N-Acetyl-D-glucosamine1-phosphate => PPi + UDP-N-acetyl-D-galactosamine in the cytosol. UDP-N-acetylglucosamine pyrophosphorylase, no gene assigned.
- H2O [cytosol] + ATP [cytosol] + Fe2+ [extracellular space] => Phosphate [cytosol] + H+ [cytosol] + ADP [cytosol] + Fe2+ [cytosol]. iron (II) transport via ABC system, encoded by WKRD01000002_1_327 or WKRD01000005_1_75.
- Phosphoenolpyruvate [cytosol] + D-Fructose [extracellular space] => Pyruvate [cytosol] + D-fructose-1-phosphate [cytosol]. D-fructose transport via PEP:Pyr PTS, encoded by WKRD01000003_1_146 or WKRD01000003_1_148 or WKRD01000004_1_232 or WKRD01000007_1_13.
- H2O + D-fructose-1-phosphate => Phosphate + D-Fructose in the cytosol. rxn12188 (EC 3.1.3.68), no gene assigned.
- NAD + Sorbitol <=> H+ + NADH + D-Fructose in the cytosol. D-Glucitol:NAD+ 2-oxidoreductase (EC 1.1.1.14), no gene assigned.
- Phosphoenolpyruvate [cytosol] + GLUM [extracellular space] => Pyruvate [cytosol] + D-Glucosamine phosphate [cytosol]. D-glucosamine transport via PEP:Pyr PTS, encoded by WKRD01000004_1_236.
- Glycine [extracellular space] + H+ [extracellular space] <=> H+ [cytosol] + Glycine [cytosol]. glycine transport in/out via proton symport (EC 2.A.3.1.-), encoded by WKRD01000004_1_40 or WKRD01000009_1_38.
- Glycine [extracellular space] + Na+ [extracellular space] <=> Glycine [cytosol] + Na+ [cytosol]. glycine transport in via sodium symport (periplasm), encoded by WKRD01000004_1_40 or WKRD01000009_1_38.
- S-Adenosyl-L-methionine + Glycine <=> H+ + S-Adenosyl-homocysteine + Sarcosine in the cytosol. S-Adenosyl-L-methionine:glycine N-methyltransferase (EC 2.1.1.20), no gene assigned.
- H2O + S-Adenosyl-homocysteine <=> Adenine + S-Ribosylhomocysteine in the cytosol. S-Adenosyl-L-homocysteine homocysteinylribohydrolase (EC 3.2.2.9), no gene assigned.
- H2O + 5-Methylthioadenosine <=> Adenine + 5-Methylthio-D-ribose in the cytosol. Methylthioadenosine methylthioribohydrolase (EC 3.2.2.9), no gene assigned.
- H+ [extracellular space] + 5-Methylthio-D-ribose [extracellular space] <=> H+ [cytosol] + 5-Methylthio-D-ribose [cytosol]. 5-Methylthio-D-ribose transport in/out via proton symport, no gene assigned.
- H2O + S-Ribosylhomocysteine <=> Homocysteine + D-Ribose in the cytosol. S-(5-deoxy-D-ribos-5-yl)-L-homocysteine homocysteine-lyase (EC 4.4.1.21), no gene assigned.
- H2O [cytosol] + ATP [cytosol] + D-Ribose [cytosol] => Phosphate [cytosol] + H+ [cytosol] + ADP [cytosol] + D-Ribose [extracellular space]. D-ribose transport out via ABC system (EC 3.A.1.2.-), no gene assigned.
- H2O [cytosol] + ATP [cytosol] + D-Ribose [extracellular space] => Phosphate [cytosol] + H+ [cytosol] + ADP [cytosol] + D-Ribose [cytosol]. monosaccharide-transporting ATPase (EC 3.6.3.17), no gene assigned.
- H2O + O2 + Sarcosine => H2O2 + Glycine + Formaldehyde in the cytosol. Sarcosine:oxygen oxidoreductase (demethylating) (EC 1.5.3.1), no gene assigned.
- NAD + Glycine + Tetrahydrofolate => CO2 + NH3 + NADH + 5-10-Methylenetetrahydrofolate in the cytosol. glycine synthase (EC 1.8.1.4), no gene assigned.
- Formaldehyde [cytosol] <=> Formaldehyde [extracellular space]. formaldehyde transport via diffusion (extracellular to periplasm), no gene assigned.
- NAD + Methanol <=> H+ + NADH + Formaldehyde in the cytosol. methanol:NAD+ oxidoreductase (EC 1.1.1.244), no gene assigned.
- Tetrahydrofolate + Formaldehyde => H2O + 5-10-Methylenetetrahydrofolate in the cytosol. formaldehyde thf binding, no gene assigned.
- H2O + NAD + Formaldehyde => 2 H+ + NADH + Formate in the cytosol. Formaldehyde:NAD+ oxidoreductase (EC 1.2.1.46), no gene assigned.
- H+ [extracellular space] + Formate [extracellular space] <=> H+ [cytosol] + Formate [cytosol]. formate transport in via proton symport, no gene assigned.
- H+ [cytosol] + K+ [extracellular space] <=> H+ [extracellular space] + K+ [cytosol]. potassium irreversible transport via proton symporter (EC 2.A.37.-.-), encoded by WKRD01000006_1_165 or WKRD01000006_1_166.
- Phosphoenolpyruvate [cytosol] + Maltose [extracellular space] => Pyruvate [cytosol] + maltose-6-phosphate [cytosol]. maltose transport via PEP:Pyr PTS, no gene assigned.
- H2O [cytosol] + ATP [cytosol] + Na+ [cytosol] => Phosphate [cytosol] + H+ [cytosol] + ADP [cytosol] + Na+ [extracellular space]. Na(+)-transporting ATPase (EC 3.6.3.7, 7.2.2.1, 7.2.2.3), encoded by WKRD01000003_1_89 or WKRD01000005_1_60 or WKRD01000005_1_63 or WKRD01000005_1_64 or WKRD01000008_1_31 or WKRD01000008_1_33 or WKRD01000009_1_32 or WKRD01000009_1_34.
- H2O [cytosol] + ATP [cytosol] + PPi [extracellular space] => PPi [cytosol] + Phosphate [cytosol] + H+ [cytosol] + ADP [cytosol]. diphosphate transport in via ABC system, encoded by WKRD01000003_1_89.